L_lactis_NZ9000 (DriesClose/Validation-PaRMMoSaHN): CDP-diacylglycerol biosynthesis II
Organism: an organism or community that the file does not name
34 reactions and 3 genes.

- H+ + NADH + Glycerone-phosphate -> NAD + Glycerol-3-phosphate in the cytosol. sn-Glycerol-3-phosphate:NAD+ 2-oxidoreductase (EC 1.1.1.8), encoded by KDHFCO_05840.
- H+ + NADPH + Glycerone-phosphate -> NADP + Glycerol-3-phosphate in the cytosol. sn-Glycerol-3-phosphate:NADP+ 2-oxidoreductase (EC 1.1.1.94), encoded by KDHFCO_05840.
- Acyl-CoA + 2-Acyl-sn-glycerol 3-phosphate -> H+ + CoA + 1,2-diacyl-sn-glycerol 3-phosphate in the cytosol. Acyl-CoA:2-acyl-sn-glycerol-3-phosphate O-acyltransferase (EC 2.3.1.51), encoded by KDHFCO_00630.
- CTP + 1,2-diacyl-sn-glycerol 3-phosphate <-> PPi + H+ + CDP-diacylglycerol in the cytosol. CTP:phosphatidate cytidyltransferase (EC 2.7.7.41), encoded by KDHFCO_12530.
- H+ + Dodecanoyl-ACP + 1-dodecanoyl-sn-glycerol 3-phosphate -> ACP + 1,2-didodecanoyl-sn-glycerol 3-phosphate in the cytosol. 1-tetradecanoyl-sn-glycerol 3-phosphate O-acyltransferase (n-C12:0) (EC 2.3.1.51), encoded by KDHFCO_00630.
- H+ + Myristoyl-ACP + 1-tetradecanoyl-sn-glycerol 3-phosphate <-> ACP + 1,2-ditetradecanoyl-sn-glycerol 3-phosphate in the cytosol. 1-tetradecanoyl-sn-glycerol 3-phosphate O-acyltransferase (n-C14:0) (EC 2.3.1.51), encoded by KDHFCO_00630.
- CTP + 1,2-ditetradecanoyl-sn-glycerol 3-phosphate -> PPi + H+ + CDP-1,2-ditetradecanoylglycerol in the cytosol. CDP-diacylglycerol synthetase (n-C14:0) (EC 2.7.7.41), encoded by KDHFCO_12530.
- CTP + 1,2-didodecanoyl-sn-glycerol 3-phosphate -> PPi + H+ + CDP-1,2-didodecanoylglycerol in the cytosol. CDP-diacylglycerol synthetase (n-C12:0) (EC 2.7.7.41), encoded by KDHFCO_12530.
- Tetradecenoyl-ACP + 1-tetradec-7-enoyl-sn-glycerol 3-phosphate -> ACP + 1,2-ditetradec-7-enoyl-sn-glycerol 3-phosphate in the cytosol. 1-tetradec-7-enoyl-sn-glycerol 3-phosphate O-acyltransferase (n-C14:1) (EC 2.3.1.51), encoded by KDHFCO_00630.
- CTP + 1,2-ditetradec-7-enoyl-sn-glycerol 3-phosphate -> PPi + H+ + CDP-1,2-ditetradec-7-enoylglycerol in the cytosol. CDP-diacylglycerol synthetase (n-C14:1) (EC 2.7.7.41), encoded by KDHFCO_12530.
- Palmitoyl-ACP + 1-hexadecanoyl-sn-glycerol 3-phosphate -> ACP + 1,2-dihexadecanoyl-sn-glycerol 3-phosphate in the cytosol. 1-hexadecanoyl-sn-glycerol 3-phosphate O-acyltransferase (n-C16:0) (EC 2.3.1.51), encoded by KDHFCO_00630.
- CTP + 1,2-dihexadecanoyl-sn-glycerol 3-phosphate -> PPi + H+ + CDP-1,2-dihexadecanoylglycerol in the cytosol. CDP-diacylglycerol synthetase (n-C16:0) (EC 2.7.7.41), encoded by KDHFCO_12530.
- Hexadecenoyl-ACP + 1-hexadec-9-enoyl-sn-glycerol 3-phosphate -> ACP + 1,2-dihexadec-9-enoyl-sn-glycerol 3-phosphate in the cytosol. 1-hexadec-7-enoyl-sn-glycerol 3-phosphate O-acyltransferase (n-C16:1) (EC 2.3.1.51), encoded by KDHFCO_00630.
- CTP + 1,2-dihexadec-9-enoyl-sn-glycerol 3-phosphate -> PPi + H+ + CDP-1,2-dihexadec-9-enoylglycerol in the cytosol. CDP-diacylglycerol synthetase (n-C16:1) (EC 2.7.7.41), encoded by KDHFCO_12530.
- H+ + Octadecanoyl-ACP + 1-octadecanoyl-sn-glycerol 3-phosphate -> ACP + 1,2-dioctadecanoyl-sn-glycerol 3-phosphate in the cytosol. 1-octadecanoyl-sn-glycerol 3-phosphate O-acyltransferase (n-C18:0) (EC 2.3.1.51), encoded by KDHFCO_00630.
- CTP + 1,2-dioctadecanoyl-sn-glycerol 3-phosphate -> PPi + H+ + CDP-1,2-dioctadecanoylglycerol in the cytosol. CDP-diacylglycerol synthetase (n-C18:0) (EC 2.7.7.41), encoded by KDHFCO_12530.
- Octadecenoyl-ACP + 1-octadec-11-enoyl-sn-glycerol 3-phosphate -> ACP + 1,2-dioctadec-11-enoyl-sn-glycerol 3-phosphate in the cytosol. 1-octadec-7-enoyl-sn-glycerol 3-phosphate O-acyltransferase (n-C18:1) (EC 2.3.1.51), encoded by KDHFCO_00630.
- CTP + 1,2-dioctadec-11-enoyl-sn-glycerol 3-phosphate -> PPi + H+ + CDP-1,2-dioctadec-11-enoylglycerol in the cytosol. CDP-diacylglycerol synthetase (n-C18:1) (EC 2.7.7.41), encoded by KDHFCO_12530.
- Palmitoyl-CoA + 1-hexadecanoyl-sn-glycerol 3-phosphate -> CoA + 1,2-dihexadecanoyl-sn-glycerol 3-phosphate in the cytosol. palmitoyl-1-acylglycerol-3-phosphate O-acyltransferase (EC 2.3.1.51), encoded by KDHFCO_00630.
- H+ + Myristoyl-CoA + 1-tetradecanoyl-sn-glycerol 3-phosphate -> CoA + 1,2-ditetradecanoyl-sn-glycerol 3-phosphate in the cytosol. myristoyl-1-acylglycerol-3-phosphate O-acyltransferase (EC 2.3.1.51), encoded by KDHFCO_00630.
- H+ + strcoa + 1-octadecanoyl-sn-glycerol 3-phosphate -> CoA + 1,2-dioctadecanoyl-sn-glycerol 3-phosphate in the cytosol. stearoyl-1-acylglycerol-3-phosphate O-acyltransferase (EC 2.3.1.51), encoded by KDHFCO_00630.
- fa11coa + 1-isoheptadecanoyl-sn-glycerol 3-phosphate -> H+ + CoA + 1,2-diisoheptadecanoyl-sn-glycerol 3-phosphate in the cytosol. isoheptadecanoyl-1-acylglycerol-3-phosphate O-acyltransferase (EC 2.3.1.51), encoded by KDHFCO_00630.
- CTP + 1,2-diisoheptadecanoyl-sn-glycerol 3-phosphate <-> PPi + H+ + CDP-1,2-diisoheptadecanoylglycerol in the cytosol. isoheptadecanoyl-phosphatidate cytidylyltransferase (EC 2.7.7.41), encoded by KDHFCO_12530.
- fa12coa + 1-anteisoheptadecanoyl-sn-glycerol 3-phosphate -> H+ + CoA + 1,2-dianteisoheptadecanoyl-sn-glycerol 3-phosphate in the cytosol. anteisoheptadecanoyl-1-acylglycerol-3-phosphate O-acyltransferase (EC 2.3.1.51), encoded by KDHFCO_00630.
- CTP + 1,2-dianteisoheptadecanoyl-sn-glycerol 3-phosphate <-> PPi + H+ + CDP-1,2-dianteisoheptadecanoylglycerol in the cytosol. anteisoheptadecanoyl-phosphatidate cytidylyltransferase (EC 2.7.7.41), encoded by KDHFCO_12530.
- fa1coa + 1-isotetradecanoyl-sn-glycerol 3-phosphate -> H+ + CoA + 1,2-diisotetradecanoyl-sn-glycerol 3-phosphate in the cytosol. isotetradecanoyl-1-acylglycerol-3-phosphate O-acyltransferase (EC 2.3.1.51), encoded by KDHFCO_00630.
- CTP + 1,2-diisotetradecanoyl-sn-glycerol 3-phosphate <-> PPi + H+ + CDP-1,2-diisotetradecanoylglycerol in the cytosol. isotetradecanoyl-phosphatidate cytidylyltransferase (EC 2.7.7.41), encoded by KDHFCO_12530.
- fa3coa + 1-isopentadecanoyl-sn-glycerol 3-phosphate -> H+ + CoA + 1,2-diisopentadecanoyl-sn-glycerol 3-phosphate in the cytosol. isopentadecanoyl-1-acylglycerol-3-phosphate O-acyltransferase (EC 2.3.1.51), encoded by KDHFCO_00630.
- CTP + 1,2-diisopentadecanoyl-sn-glycerol 3-phosphate <-> PPi + H+ + CDP-1,2-diisopentadecanoylglycerol in the cytosol. isopentadecanoyl-phosphatidate cytidylyltransferase (EC 2.7.7.41), encoded by KDHFCO_12530.
- fa4coa + 1-anteisopentadecanoyl-sn-glycerol 3-phosphate -> H+ + CoA + 1,2-dianteisopentadecanoyl-sn-glycerol 3-phosphate in the cytosol. anteisopentadecanoyl-1-acylglycerol-3-phosphate O-acyltransferase (EC 2.3.1.51), encoded by KDHFCO_00630.
- CTP + 1,2-dianteisopentadecanoyl-sn-glycerol 3-phosphate <-> PPi + H+ + CDP-1,2-dianteisopentadecanoylglycerol in the cytosol. anteisopentadecanoyl-phosphatidate cytidylyltransferase (EC 2.7.7.41), encoded by KDHFCO_12530.
- fa6coa + 1-isohexadecanoyl-sn-glycerol 3-phosphate -> H+ + CoA + 1,2-diisohexadecanoyl-sn-glycerol 3-phosphate in the cytosol. isohexadecanoyl-1-acylglycerol-3-phosphate O-acyltransferase (EC 2.3.1.51), encoded by KDHFCO_00630.
- CTP + 1,2-diisohexadecanoyl-sn-glycerol 3-phosphate <-> PPi + H+ + CDP-1,2-diisohexadecanoylglycerol in the cytosol. isohexadecanoyl-phosphatidate cytidylyltransferase (EC 2.7.7.41), encoded by KDHFCO_12530.
- CTP + 2-O-(3’-hydroxy)geranyl-3-O-geranyl-sn-glycerol -> PPi + CDP-2-O-(3’-hydroxy)geranyl-3-O-geranyl-sn-glycerol in the cytosol. CDP-2-O-(3'-hydroxy)geranyl-3-O-geranyl-sn-glycerol synthase (EC 2.7.7.41), encoded by KDHFCO_12530.

Genes: KDHFCO_05840, KDHFCO_12530, KDHFCO_00630